One subsystem of BovataMiyake (maureencarey/paradigm), a genome-scale metabolic model of an organism or community that the file does not name: 3 reactions and 2 genes.
The model file names no subsystems; reactions are grouped by the subsystem or pathway that their identifiers have in BiGG, VMH, KEGG or MetaCyc, so a group may be only a fragment of its pathway.

reaction | equation | compartment | EC | gene rule | PMID
Urea carboxylase | ATP + Bicarbonate + Urea -> ADP + Allophanate + H+ + Phosphate | cytoplasm | 6.3.4.6 | BOVATA_000260-t37_1-p1 | -
Allophanate hydrolase | Allophanate + H2O + 3 H+ -> 2 CO2 + 2 Ammonium | cytoplasm | 3.5.1.54 | BOVATA_000260-t37_1-p1 | -
Glycine cleavage system, cytosol | CO2 + 5,10-Methylenetetrahydrofolate + Nicotinamide adenine dinucleotide - reduced + Ammonium -> Glycine + Nicotinamide adenine dinucleotide + 5,6,7,8-Tetrahydrofolate | cytoplasm | 1.4.4.2, 2.1.2.10, 1.8.1.4 | BOVATA_026930-t37_1-p1 | -

Subsystem: Nitrogen metabolism